Phenylalanine metabolism in Pseudomonas aeruginosa ATCC 14886
Subsystem of AGORA2 Pseudomonas aeruginosa ATCC 14886, a genome-scale metabolic model of Pseudomonas aeruginosa ATCC 14886, version 2.01. It holds 21 reactions and 36 genes.
Reactions are grouped by the subsystem they have in other AGORA2 strains.

1. L-Arogenate hydro-lyase, EC 4.2.1.51
   L-Arogenate + H+ -> CO2 + H2O + L-phenylalanine  (cytoplasm)
   Genes: 1163392.3.1685_13_12.peg
   MetaNetX MNXR8552

2. L-Phenylalanine,tetrahydrobiopterin:oxygen oxidoreductase, EC 1.14.16.1
   O2 + L-phenylalanine + 5,6,7,8-tetrahydrobiopterin -> 6,7-dihydrobiopterin + H2O + L-tyrosine  (cytoplasm)
   Genes: PABE171_RS23265 or WP_003105977.1
   MetaNetX MNXR83662

3. Phenylalanine Transaminase, EC 2.6.1.1, 2.6.1.42, 2.6.1.5, 2.6.1.57, 2.6.1.58, 2.6.1.9
   2-Oxoglutarate + L-phenylalanine <-> L-glutamate + keto-phenylpyruvate  (cytoplasm)
   Genes: 1163392.3.1918_16.peg or 1163392.3.284_21.peg or 1163392.3.3652_21.peg or 1163392.3.4805_20.peg or 1163392.3.820_21.peg or 1163392.3.882_21.peg
   Rhea 25155; KEGG R00694; MetaNetX MNXR102631

4. Phenylpyruvate:Oxygen Oxidoreductase (Hydroxylating, Decarboxylating), EC 1.13.11.27
   O2 + keto-phenylpyruvate -> 2-Hydroxyphenylacetate + CO2  (cytoplasm)
   Genes: WP_003121659.1 or PABE171_RS19755 or WP_003106569.1 or PABE171_RS00755 or WP_003121659.1 or WP_003106569.1 or PABE171_RS19755 or PABE171_RS00755
   Rhea 31110; KEGG R01372; MetaNetX MNXR103126

5. L-Phenylalanine, Tetrahydrobiopterin:Oxygen Oxidoreductase (4-Hydroxylating)
   O2 + L-phenylalanine + 5,6,7,8-tetrahydrobiopterin -> 4a-hydroxytetrahydrobiopterin + L-tyrosine  (cytoplasm)
   Genes: PABE171_RS23265 or WP_003105977.1
   Rhea 15904; KEGG R01518; MetaNetX MNXR102633

6. L-Phenylalanine Carboxy-Lyase, EC 4.1.1.28, 4.1.1.53
   H+ + L-phenylalanine -> CO2 + 2-phenylethanamine  (cytoplasm)
   Genes: PABE171_RS07395 or WP_003122136.1
   Rhea 19720; KEGG R00699; MetaNetX MNXR102650

7. L-Phenylalanine ammonia-lyase
   L-phenylalanine <-> trans-Cinnamate + Ammonium  (cytoplasm)
   Genes: PABE171_RS28315 or PABE171_RS28340 or WP_003123633.1

8. 3-deoxy-D-arabino-heptulosonate 7-phosphate synthetase, EC 4.1.2.15
   D-Erythrose 4-phosphate + H2O + Phosphoenolpyruvate -> 2-Dehydro-3-deoxy-D-arabino-heptonate 7-phosphate + phosphate  (cytoplasm)
   Genes: (PABE171_RS12990 or PABE171_RS17830) and PABE171_RS13510 and unknown gene
   MetaNetX MNXR1486

9. 3-dehydroquinate synthase, EC 4.2.3.4
   2-Dehydro-3-deoxy-D-arabino-heptonate 7-phosphate -> 3-Dehydroquinate + phosphate  (cytoplasm)
   Genes: PABE171_RS28045 or WP_003107839.1
   MetaNetX MNXR1594

10. 3-dehydroquinate dehydratase, irreversible, EC 4.2.1.10
   3-Dehydroquinate -> 3-Dehydroshikimate + H2O  (cytoplasm)
   Genes: PABE171_RS27045 or PABE171_RS00770
   MetaNetX MNXR55233

11. shikimate dehydrogenase, EC 1.1.1.25
   3-Dehydroshikimate + H+ + NADPH <-> NADP+ + Shikimate  (cytoplasm)
   Genes: PABE171_RS10110 or PABE171_RS00765 or WP_003121660.1 or WP_003111201.1
   MetaNetX MNXR55917

12. shikimate kinase, EC 2.7.1.71
   ATP + Shikimate -> ADP + H+ + Shikimate 5-phosphate  (cytoplasm)
   Genes: 1163392.3.5587_1.peg
   MetaNetX MNXR4842

13. 3-phosphoshikimate 1-carboxyvinyltransferase, EC 2.5.1.19
   Phosphoenolpyruvate + Shikimate 5-phosphate <-> 5-O-(1-Carboxyvinyl)-3-phosphoshikimate + phosphate  (cytoplasm)
   Genes: 1163392.3.1905_23.peg
   MetaNetX MNXR4464

14. chorismate synthase, EC 4.2.3.5
   5-O-(1-Carboxyvinyl)-3-phosphoshikimate -> chorismate + phosphate  (cytoplasm)
   Genes: 1163392.3.3624.peg
   MetaNetX MNXR1160

15. chorismate mutase, EC 5.4.99.5
   chorismate -> Prephenate  (cytoplasm)
   Genes: 1163392.3.1903_10_13.peg
   MetaNetX MNXR1159

16. L-arogenate:2-oxoglutarate aminotransferase, EC 2.6.1.57
   L-Arogenate + Oxaloacetate <-> L-aspartate + Prephenate  (cytoplasm)
   Genes: 1163392.3.1918_16.peg or 1163392.3.284_21.peg or 1163392.3.3652_21.peg or 1163392.3.4805_20.peg or 1163392.3.820_21.peg or 1163392.3.882_21.peg
   MetaNetX MNXR8691

17. prephenate dehydratase, EC 4.2.1.51
   H+ + Prephenate -> CO2 + H2O + keto-phenylpyruvate  (cytoplasm)
   Genes: 1163392.3.1685_13_12.peg or 1163392.3.1903_10_13.peg
   MetaNetX MNXR4404

18. 3,4-dihydroxy-L-phenylalanine:oxygen oxidoreductase (deaminating)
   2 L-dopa <-> 2 3-(4-hydroxyphenyl)pyruvate + 2 Ammonium  (cytoplasm)
   Genes: WP_031630128.1

19. 2-hydroxy-6-ketonona-2,4-dienedioic acid hydrolase, EC 3.7.1.-
   H2O + 2-Hydroxy-6-oxonona-2,4-diene-1,9-dioate -> H+ + 2-Oxopent-4-enoate + Succinate  (cytoplasm)
   Genes: PABE171_RS13205
   MetaNetX MNXR71753

20. 2-hydroxy-6-ketononotrienedioate hydrolase, EC 3.7.1.14
   H2O + 2-hydroxy-6-ketononatrienedioate -> Fumarate + H+ + 2-Oxopent-4-enoate  (cytoplasm)
   Genes: PABE171_RS13205
   MetaNetX MNXR79300

21. Phenylacetaldehyde:NAD+ Oxidoreductase Phenylalanine Metabolism Styrene Degradation, EC 1.2.1.5
   H2O + NAD+ + phenylacetaldehyde -> 2 H+ + NADH + phenylacetate  (cytoplasm)
   Genes: PABE171_RS04755
   MetaNetX MNXR652

Genes: 1163392.3.1685_13_12.peg, 1163392.3.1903_10_13.peg, 1163392.3.3624.peg, PABE171_RS12990, PABE171_RS17830, PABE171_RS13510, WP_031630128.1, PABE171_RS28045, WP_003107839.1, PABE171_RS27045, PABE171_RS00770, PABE171_RS13205, 1163392.3.1918_16.peg, 1163392.3.284_21.peg, 1163392.3.3652_21.peg, 1163392.3.4805_20.peg, 1163392.3.820_21.peg, 1163392.3.882_21.peg, PABE171_RS23265, WP_003105977.1, PABE171_RS07395, WP_003122136.1, WP_003121659.1, PABE171_RS19755, WP_003106569.1, PABE171_RS00755, 1163392.3.1905_23.peg, PABE171_RS28315, PABE171_RS28340, WP_003123633.1, PABE171_RS10110, PABE171_RS00765, WP_003121660.1, WP_003111201.1, 1163392.3.5587_1.peg, PABE171_RS04755